A KEGG organism pathway
Organism: Bradyrhizobium sp. BWC-3-1
Genes are placed on KEGG's reference pathway by orthology. The organism may not use every step.
Only part of this genome's gene assignments is listed here.

Reactions:
* Thiamin monophosphate => Thiamin diphosphate. ATP + Thiamin monophosphate <=> ADP + Thiamin diphosphate (R00617, EC 2.7.4.16). Catalysed by thiamine-monophosphate kinase: thiL (RX329_20545).

This pathway is Thiamine metabolism - Bradyrhizobium sp. BWC-3-1.
KEGG pathway brah00730
Class: Metabolism > Metabolism of cofactors and vitamins
